Pathway: Microbial metabolism in diverse environments - Candidatus Velamenicoccus archaeovorus
KEGG pathway vai01120
Organism: Candidatus Velamenicoccus archaeovorus (Prokaryotes > Bacteria > Omnitrophota > Velamenicoccus)
Derived from the reference map by orthology, which does not show that the pathway is active here.
Only part of this genome's gene assignments is listed here.
Class: Pathway map

Pentose phosphate pathway, non-oxidative phase, fructose-6P => ribose-5P (module M00007, complete in this genome)
1. D-Fructose 6-phosphate + D-Glyceraldehyde 3-phosphate <=> D-Erythrose 4-phosphate + D-Xylulose 5-phosphate (R01067, EC 2.2.1.1). Catalysed by transketolase: BU251_00590, BU251_00595, BU251_02220, BU251_02225.
2. D-Erythrose 4-phosphate + D-Fructose 6-phosphate <=> Sedoheptulose 7-phosphate + D-Glyceraldehyde 3-phosphate. Sedoheptulose 7-phosphate + D-Glyceraldehyde 3-phosphate <=> D-Erythrose 4-phosphate + D-Fructose 6-phosphate (R08575, EC 2.2.1.2). Catalysed by transaldolase: BU251_06585.
3. Sedoheptulose 7-phosphate + D-Glyceraldehyde 3-phosphate <=> D-Ribose 5-phosphate + D-Xylulose 5-phosphate (R01641, EC 2.2.1.1). Catalysed by transketolase: BU251_00590, BU251_00595, BU251_02220, BU251_02225.
4. D-Xylulose 5-phosphate <=> D-Ribulose 5-phosphate. D-Ribulose 5-phosphate <=> D-Xylulose 5-phosphate (R01529, EC 5.1.3.1). Catalysed by ribulose-phosphate 3-epimerase: BU251_05535.
5. D-Ribulose 5-phosphate <=> D-Ribose 5-phosphate. D-Ribose 5-phosphate <=> D-Ribulose 5-phosphate (R01056, EC 5.3.1.6). Catalysed by ribose 5-phosphate isomerase B: BU251_07215.

Phosphate acetyltransferase-acetate kinase pathway, acetyl-CoA => acetate (module M00579, complete in this genome)
1. Acetyl-CoA <=> Acetyl phosphate. Acetyl-CoA + Orthophosphate <=> CoA + Acetyl phosphate (R00230, EC 2.3.1.8). Catalysed by phosphate acetyltransferase: BU251_02100.
2. Acetyl phosphate <=> Acetate. ATP + Acetate <=> ADP + Acetyl phosphate (R00315, EC 2.7.2.1). Catalysed by acetate kinase: BU251_02105.

Reductive pentose phosphate cycle (Calvin cycle) (module M00165, partly present)
1. CO2 + D-Ribulose 1,5-bisphosphate <=> 3-Phospho-D-glycerate. Reaction R00024.
2. 3-Phospho-D-glycerate <=> 3-Phospho-D-glyceroyl phosphate. Reaction R01512.
3. 3-Phospho-D-glyceroyl phosphate <=> D-Glyceraldehyde 3-phosphate. D-Glyceraldehyde 3-phosphate + Orthophosphate + NAD+ <=> 3-Phospho-D-glyceroyl phosphate + NADH + H+ (R01061, EC 1.2.1.12). Catalysed by glyceraldehyde 3-phosphate dehydrogenase (phosphorylating): BU251_04240.
4. D-Glyceraldehyde 3-phosphate <=> Glycerone phosphate (R01015, EC 5.3.1.1). Catalysed by triosephosphate isomerase (TIM): BU251_04060.
5. D-Glyceraldehyde 3-phosphate + Glycerone phosphate <=> D-Fructose 1,6-bisphosphate. D-Fructose 1,6-bisphosphate <=> Glycerone phosphate + D-Glyceraldehyde 3-phosphate (R01068, EC 4.1.2.13). Catalysed by fructose-bisphosphate aldolase, class II: BU251_00910.
6. D-Fructose 1,6-bisphosphate <=> D-Fructose 6-phosphate. Reaction R00762.
7. D-Fructose 6-phosphate + D-Glyceraldehyde 3-phosphate <=> D-Erythrose 4-phosphate + D-Xylulose 5-phosphate. Reaction R01067 (BU251_00590, BU251_00595, BU251_02220, BU251_02225), as in step 1 of module M00007.
8. D-Erythrose 4-phosphate + Glycerone phosphate <=> Sedoheptulose 1,7-bisphosphate. Sedoheptulose 1,7-bisphosphate <=> Glycerone phosphate + D-Erythrose 4-phosphate (R01829, EC 4.1.2.13). Catalysed by fructose-bisphosphate aldolase, class II: BU251_00910.
9. From the product of step 7: D-Erythrose 4-phosphate + D-Fructose 6-phosphate <=> Sedoheptulose 7-phosphate + D-Glyceraldehyde 3-phosphate. Reaction R08575 (BU251_06585), as in step 2 of module M00007.
10. From the product of step 8: Sedoheptulose 1,7-bisphosphate <=> Sedoheptulose 7-phosphate. Reaction R01845.
11. Sedoheptulose 7-phosphate + D-Glyceraldehyde 3-phosphate <=> D-Ribose 5-phosphate + D-Xylulose 5-phosphate. Reaction R01641 (BU251_00590, BU251_00595, BU251_02220, BU251_02225), as in step 3 of module M00007.
12. D-Ribose 5-phosphate <=> D-Ribulose 5-phosphate. Reaction R01056 (BU251_07215), as in step 5 of module M00007.
13. From the product of step 11: D-Xylulose 5-phosphate <=> D-Ribulose 5-phosphate. Reaction R01529 (BU251_05535), as in step 4 of module M00007.
14. D-Ribulose 5-phosphate <=> D-Ribulose 1,5-bisphosphate. Reaction R01523.

Pentose phosphate pathway (Pentose phosphate cycle) (module M00004, partly present)
1. beta-D-Glucose 6-phosphate <=> D-Glucono-1,5-lactone 6-phosphate. Reaction R02736 or R10907.
2. D-Glucono-1,5-lactone 6-phosphate <=> 6-Phospho-D-gluconate. Reaction R02035.
3. 6-Phospho-D-gluconate <=> D-Ribulose 5-phosphate. Reaction R01528 or R10221.
4. D-Ribulose 5-phosphate <=> D-Xylulose 5-phosphate. Reaction R01529 (BU251_05535), as in step 4 of module M00007.
5. From the product of step 3: D-Ribulose 5-phosphate <=> D-Ribose 5-phosphate. Reaction R01056 (BU251_07215), as in step 5 of module M00007.
6. D-Ribose 5-phosphate + D-Xylulose 5-phosphate <=> Sedoheptulose 7-phosphate + D-Glyceraldehyde 3-phosphate. Reaction R01641 (BU251_00590, BU251_00595, BU251_02220, BU251_02225), as in step 3 of module M00007.
7. Sedoheptulose 7-phosphate + D-Glyceraldehyde 3-phosphate <=> D-Erythrose 4-phosphate + D-Fructose 6-phosphate. Reaction R08575 (BU251_06585), as in step 2 of module M00007.
8. D-Erythrose 4-phosphate + D-Xylulose 5-phosphate <=> D-Fructose 6-phosphate + D-Glyceraldehyde 3-phosphate. Reaction R01067 (BU251_00590, BU251_00595, BU251_02220, BU251_02225), as in step 1 of module M00007.
9. D-Fructose 6-phosphate <=> alpha-D-Glucose 6-phosphate. alpha-D-Glucose 6-phosphate <=> D-Fructose 6-phosphate (R13199, EC 5.3.1.9). Catalysed by glucose-6-phosphate isomerase: BU251_06840.
10. alpha-D-Glucose 6-phosphate <=> beta-D-Glucose 6-phosphate (R02739, EC 5.3.1.9). Catalysed by glucose-6-phosphate isomerase: BU251_06840.

Reductive acetyl-CoA pathway (Wood-Ljungdahl pathway) (module M00377, partly present)
1. CO2 <=> CO. Reaction R07157.
2. From the substrate of step 1: CO2 <=> Formate. Reaction R00134 or R12754.
3. Formate + Tetrahydrofolate <=> 10-Formyltetrahydrofolate. Tetrahydrofolate + Formate + ATP <=> ADP + Orthophosphate + 10-Formyltetrahydrofolate (R00943, EC 6.3.4.3). Catalysed by formate--tetrahydrofolate ligase: BU251_01265.
4. 10-Formyltetrahydrofolate <=> 5,10-Methenyltetrahydrofolate. 5,10-Methenyltetrahydrofolate + H2O <=> 10-Formyltetrahydrofolate + H+ (R01655, EC 3.5.4.9). Catalysed by methylenetetrahydrofolate dehydrogenase (NADP+) / methenyltetrahydrofolate cyclohydrolase: BU251_01275.
5. 5,10-Methenyltetrahydrofolate <=> 5,10-Methylenetetrahydrofolate. 5,10-Methylenetetrahydrofolate + NADP+ <=> 5,10-Methenyltetrahydrofolate + NADPH (R01220, EC 1.5.1.5). Catalysed by methylenetetrahydrofolate dehydrogenase (NADP+) / methenyltetrahydrofolate cyclohydrolase: BU251_01275.
6. 5,10-Methylenetetrahydrofolate <=> 5-Methyltetrahydrofolate. 5-Methyltetrahydrofolate + NAD+ <=> 5,10-Methylenetetrahydrofolate + NADH + H+ (R07168, EC 1.5.1.54). Catalysed by methylenetetrahydrofolate reductase (NADH): BU251_01280; methionine synthase / methylenetetrahydrofolate reductase (NADH): BU251_00970.
7. CO + 5-Methyltetrahydrofolate <=> Tetrahydrofolate + Acetyl-CoA. 5-Methyltetrahydrofolate + Co(I) corrinoid protein + H+ <=> Methyl-Co(III) corrinoid protein + Tetrahydrofolate (R02289, EC 2.1.1.258). Catalysed by 5-methyltetrahydrofolate corrinoid/iron sulfur protein methyltransferase: BU251_04945. Then: Acetyl-CoA + Co(I) corrinoid protein + H+ <=> CO + Methyl-Co(III) corrinoid protein + CoA (R08433, EC 2.3.1.169). Catalysed by acetyl-CoA synthase: BU251_01290. Alternatively: Tetrahydrofolate + Acetyl-CoA <=> 5-Methyltetrahydrofolate + CoA + CO (R10243, EC 2.1.1.258, 2.3.1.169). Catalysed by acetyl-CoA decarbonylase/synthase, CODH/ACS complex subunit delta: BU251_04950; acetyl-CoA decarbonylase/synthase, CODH/ACS complex subunit gamma: BU251_04965; acetyl-CoA synthase: BU251_01290; 5-methyltetrahydrofolate corrinoid/iron sulfur protein methyltransferase: BU251_04945.

Incomplete reductive citrate cycle, acetyl-CoA => oxoglutarate (module M00620, partly present)
1. Acetyl-CoA <=> Pyruvate. 2 Reduced ferredoxin + Acetyl-CoA + CO2 + 2 H+ <=> 2 Oxidized ferredoxin + Pyruvate + CoA (R01196, EC 1.2.7.1, 1.2.7.11). Catalysed by pyruvate ferredoxin oxidoreductase alpha subunit: porA (BU251_00535); pyruvate ferredoxin oxidoreductase beta subunit: BU251_00540; pyruvate ferredoxin oxidoreductase delta subunit: BU251_00530; pyruvate ferredoxin oxidoreductase gamma subunit: BU251_00525; 2-oxoglutarate/2-oxoacid ferredoxin oxidoreductase subunit alpha: BU251_06595, BU251_09375; 2-oxoglutarate/2-oxoacid ferredoxin oxidoreductase subunit beta: BU251_06590, BU251_09370.
2. Pyruvate <=> Oxaloacetate. Reaction R00344.
3. Oxaloacetate <=> (S)-Malate. (S)-Malate + NAD+ <=> Oxaloacetate + NADH + H+ (R00342, EC 1.1.1.37). Catalysed by malate dehydrogenase: BU251_03260.
4. (S)-Malate <=> Fumarate. (S)-Malate <=> Fumarate + H2O (R01082, EC 4.2.1.2). Catalysed by fumarate hydratase subunit alpha: BU251_01625; fumarate hydratase subunit beta: BU251_01630.
5. Fumarate <=> Succinate. Reaction R10660.
6. Succinate <=> Succinyl-CoA. Reaction R00405.
7. Succinyl-CoA <=> 2-Oxoglutarate. 2 Reduced ferredoxin + Succinyl-CoA + CO2 + 2 H+ <=> 2 Oxidized ferredoxin + 2-Oxoglutarate + CoA (R01197, EC 1.2.7.11, 1.2.7.3). Catalysed by 2-oxoglutarate/2-oxoacid ferredoxin oxidoreductase subunit alpha: BU251_06595, BU251_09375; 2-oxoglutarate/2-oxoacid ferredoxin oxidoreductase subunit beta: BU251_06590, BU251_09370; 2-oxoglutarate ferredoxin oxidoreductase subunit delta: BU251_09380; 2-oxoglutarate ferredoxin oxidoreductase subunit gamma: BU251_09365.

Further reactions
  Acetyl-CoA <=> Malonyl-CoA. ATP + Acetyl-CoA + HCO3- <=> ADP + Orthophosphate + Malonyl-CoA (R00742, EC 6.4.1.2). Catalysed by acetyl-CoA carboxylase, biotin carboxylase subunit: BU251_03800; acetyl-CoA carboxylase carboxyl transferase subunit alpha: BU251_07950; acetyl-CoA carboxylase carboxyl transferase subunit beta: BU251_02955; acetyl-CoA carboxylase biotin carboxyl carrier protein: BU251_03805.
  2-Hydroxymuconate <=> gamma-Oxalocrotonate (R03966, EC 5.3.2.6). Catalysed by 4-oxalocrotonate tautomerase: BU251_06600.
  2-Hydroxy-5-methyl-cis,cis-muconate <=> 2-Oxo-5-methyl-cis-muconate (R05389, EC 5.3.2.6). Catalysed by 4-oxalocrotonate tautomerase: BU251_06600.
  Pyruvate <=> Phosphoenolpyruvate. ATP + Pyruvate + Orthophosphate <=> AMP + Phosphoenolpyruvate + Diphosphate (R00206, EC 2.7.9.1). Catalysed by pyruvate, orthophosphate dikinase: BU251_04585.
  Oxaloacetate + Acetyl-CoA <=> Citrate. Citrate + CoA <=> Acetyl-CoA + H2O + Oxaloacetate (R00351, EC 2.3.3.3). Catalysed by citrate (Re)-synthase: BU251_01105.
  2-Oxoglutarate <=> L-Glutamate. L-Glutamate + NADP+ + H2O <=> 2-Oxoglutarate + Ammonia + NADPH + H+ (R00248, EC 1.4.1.13, 1.4.1.4). Catalysed by glutamate dehydrogenase (NADP+): BU251_01730; glutamate synthase (NADPH) small chain: BU251_01725, gltD (BU251_06810).
  Glycine <=> L-Serine. 5,10-Methylenetetrahydrofolate + Glycine + H2O <=> Tetrahydrofolate + L-Serine (R00945, EC 2.1.2.1). Catalysed by glycine hydroxymethyltransferase: glyA (BU251_07210).
  2-Phospho-D-glycerate <=> Phosphoenolpyruvate. 2-Phospho-D-glycerate <=> Phosphoenolpyruvate + H2O (R00658, EC 4.2.1.11). Catalysed by enolase 1/2/3: BU251_07525.
  Phenylacetic acid <=> Phenylacetyl-CoA. ATP + Phenylacetic acid + CoA <=> AMP + Diphosphate + Phenylacetyl-CoA (R02539, EC 6.2.1.30). Catalysed by phenylacetate-CoA ligase: BU251_04100.
  Acetyl-CoA <=> 5-Methyl-5,6,7,8-tetrahydromethanopterin. Acetyl-CoA + 5,6,7,8-Tetrahydromethanopterin <=> CoA + 5-Methyl-5,6,7,8-tetrahydromethanopterin + CO (R09096). Catalysed by acetyl-CoA decarbonylase/synthase, CODH/ACS complex subunit delta: BU251_04950; acetyl-CoA decarbonylase/synthase, CODH/ACS complex subunit gamma: BU251_04965.
  (2R)-3-Sulfolactate <=> 3-Sulfopyruvate. (2R)-3-Sulfolactate + NAD+ <=> 3-Sulfopyruvate + NADH + H+ (R07136, EC 1.1.1.37). Catalysed by malate dehydrogenase: BU251_03260.
  L-Aspartate <=> 4-Phospho-L-aspartate. ATP + L-Aspartate <=> ADP + 4-Phospho-L-aspartate (R00480, EC 2.7.2.4). Catalysed by aspartate kinase: BU251_04785.
  4-Phospho-L-aspartate <=> L-Aspartate 4-semialdehyde. L-Aspartate 4-semialdehyde + Orthophosphate + NADP+ <=> 4-Phospho-L-aspartate + NADPH + H+ (R02291, EC 1.2.1.11). Catalysed by aspartate-semialdehyde dehydrogenase: BU251_05370.
  D-Fructose 6-phosphate <=> D-Fructose 1,6-bisphosphate. ATP + D-Fructose 6-phosphate <=> ADP + D-Fructose 1,6-bisphosphate (R00756, EC 2.7.1.11). Catalysed by 6-phosphofructokinase 1: BU251_00905; ATP-dependent phosphofructokinase / diphosphate-dependent phosphofructokinase: BU251_03785.
  CO <=> Acetyl-CoA. Acetyl-CoA + Tetrahydrosarcinapterin <=> CoA + 5-Methyl-H4SPT + CO (R10219). Catalysed by acetyl-CoA decarbonylase/synthase, CODH/ACS complex subunit delta: BU251_04950; acetyl-CoA decarbonylase/synthase, CODH/ACS complex subunit gamma: BU251_04965.
  Pyruvate <=> Phosphoenolpyruvate. ATP + Pyruvate <=> ADP + Phosphoenolpyruvate (R00200, EC 2.7.1.40). Catalysed by pyruvate kinase: BU251_01215.
  Pyruvate <=> Acetyl-CoA. Pyruvate + CoA + NAD+ <=> Acetyl-CoA + CO2 + NADH + H+ (R00209, EC 1.2.1.104). Catalysed by dihydrolipoyl dehydrogenase: BU251_03265.
  Oxaloacetate <=> Phosphoenolpyruvate. GTP + Oxaloacetate <=> GDP + Phosphoenolpyruvate + CO2 (R00431, EC 4.1.1.32). Catalysed by phosphoenolpyruvate carboxykinase (GTP): BU251_07675.
  Oxaloacetate <=> Phosphoenolpyruvate. ITP + Oxaloacetate <=> IDP + Phosphoenolpyruvate + CO2 (R00726, EC 4.1.1.32). Catalysed by phosphoenolpyruvate carboxykinase (GTP): BU251_07675.
  L-Glutamate <=> L-Glutamine. 2 L-Glutamate + 2 Oxidized ferredoxin <=> L-Glutamine + 2-Oxoglutarate + 2 Reduced ferredoxin + 2 H+ (R00021, EC 1.4.7.1). Catalysed by glutamate synthase (ferredoxin): BU251_06815.
  L-Glutamate <=> L-Glutamine. 2 L-Glutamate + NADP+ <=> L-Glutamine + 2-Oxoglutarate + NADPH + H+ (R00114, EC 1.4.1.13). Catalysed by glutamate synthase (NADPH) small chain: BU251_01725, gltD.
  2-Oxoglutarate <=> Succinyl-CoA. 2-Oxoglutarate + CoA + NAD+ <=> Succinyl-CoA + CO2 + NADH + H+ (R08549, EC 1.2.1.105). Catalysed by dihydrolipoyl dehydrogenase: BU251_03265.
  L-Glutamate <=> L-Glutamyl-tRNA(Glu). tRNA(Glu) + L-Glutamate + ATP <=> L-Glutamyl-tRNA(Glu) + Diphosphate + AMP (R05578, EC 6.1.1.17). Catalysed by glutamyl-tRNA synthetase: BU251_09360.
  Isocitrate <=> 2-Oxoglutarate. Isocitrate + NAD+ <=> 2-Oxoglutarate + CO2 + NADH + H+ (R00709, EC 1.1.1.41). Catalysed by isocitrate dehydrogenase (NAD+): BU251_03255.
  3-Phospho-D-glycerate <=> 3-Phosphonooxypyruvate. 3-Phospho-D-glycerate + NAD+ <=> 3-Phosphonooxypyruvate + NADH + H+ (R01513, EC 1.1.1.95). Catalysed by D-3-phosphoglycerate dehydrogenase / 2-oxoglutarate reductase: BU251_01095.
  D-Fructose 6-phosphate <=> D-Fructose 1,6-bisphosphate. Diphosphate + D-Fructose 6-phosphate <=> Orthophosphate + D-Fructose 1,6-bisphosphate (R00764, EC 2.7.1.90). Catalysed by ATP-dependent phosphofructokinase / diphosphate-dependent phosphofructokinase: BU251_03785.
  D-Ribose 5-phosphate <=> 5-Phospho-alpha-D-ribose 1-diphosphate. ATP + D-Ribose 5-phosphate <=> AMP + 5-Phospho-alpha-D-ribose 1-diphosphate (R01049, EC 2.7.6.1). Catalysed by ribose-phosphate pyrophosphokinase: BU251_00625.
  L-Serine <=> O-Acetyl-L-serine. L-Serine + Acetyl-CoA <=> O-Acetyl-L-serine + CoA (R00586, EC 2.3.1.30). Catalysed by serine O-acetyltransferase: BU251_06140.
  Hydrogen sulfide + O-Acetyl-L-serine <=> Acetate + L-Cysteine. O-Acetyl-L-serine + Hydrogen sulfide <=> L-Cysteine + Acetate (R00897, EC 2.5.1.47). Catalysed by cysteine synthase: BU251_06615.
  L-Serine <=> 5,10-Methylenetetrahydromethanopterin. L-Serine + 5,6,7,8-Tetrahydromethanopterin <=> 5,10-Methylenetetrahydromethanopterin + Glycine + H2O (R09099, EC 2.1.2.1). Catalysed by glycine hydroxymethyltransferase: glyA.
  2-Phospho-D-glycerate <=> 3-Phospho-D-glycerate (R01518, EC 5.4.2.12). Catalysed by 2,3-bisphosphoglycerate-independent phosphoglycerate mutase: BU251_04795, BU251_06895.
  alpha-D-Glucose 6-phosphate <=> beta-D-Fructose 6-phosphate (R02740, EC 5.3.1.9). Catalysed by glucose-6-phosphate isomerase: BU251_06840.
  L-Aspartate 4-semialdehyde <=> (2S,4S)-4-Hydroxy-2,3,4,5-tetrahydrodipicolinate. L-Aspartate 4-semialdehyde + Pyruvate <=> (2S,4S)-4-Hydroxy-2,3,4,5-tetrahydrodipicolinate + H2O (R10147, EC 4.3.3.7). Catalysed by 4-hydroxy-tetrahydrodipicolinate synthase: BU251_05300.
  Ammonia <=> L-Glutamine. ATP + L-Glutamate + Ammonia <=> ADP + Orthophosphate + L-Glutamine (R00253, EC 6.3.1.2). Catalysed by glutamine synthetase: BU251_06845.
  3'-Phosphoadenylyl sulfate <=> Adenylyl sulfate. 3'-Phosphoadenylyl sulfate + H2O <=> Adenylyl sulfate + Orthophosphate (R00508, EC 3.1.3.7). Catalysed by bifunctional oligoribonuclease and PAP phosphatase NrnA: BU251_04635, BU251_05820.
  UDP-glucose <=> UDP-glucuronate. UDP-glucose + H2O + 2 NAD+ <=> UDP-glucuronate + 2 NADH + 2 H+ (R00286, EC 1.1.1.22). Catalysed by UDPglucose 6-dehydrogenase: BU251_02990.
  (R)-Lactate <=> Pyruvate. (R)-Lactate + NAD+ <=> Pyruvate + NADH + H+ (R00704, EC 1.1.1.28). Catalysed by D-lactate dehydrogenase: BU251_07285.
  D-Fructose 1-phosphate <=> Glycerone phosphate. D-Fructose 1-phosphate <=> Glycerone phosphate + D-Glyceraldehyde (R02568, EC 4.1.2.13). Catalysed by fructose-bisphosphate aldolase, class II: BU251_00910.
  D-Glucose 1-phosphate <=> alpha-D-Glucose. D-Glucose 1-phosphate + H2O <=> alpha-D-Glucose + Orthophosphate (R00947, EC 3.1.3.10). Catalysed by glucose-1-phosphatase: BU251_08065.
  beta-D-Glucose <=> beta-D-Glucose 6-phosphate. ATP + beta-D-Glucose <=> ADP + beta-D-Glucose 6-phosphate (R01600, EC 2.7.1.2). Catalysed by glucokinase: BU251_02980.
  alpha-D-Glucose <=> alpha-D-Glucose 6-phosphate. ATP + alpha-D-Glucose <=> ADP + alpha-D-Glucose 6-phosphate (R01786, EC 2.7.1.2). Catalysed by glucokinase: BU251_02980.
  Benzoyl phosphate <=> Benzoate. Benzoyl phosphate + H2O <=> Benzoate + Orthophosphate (R01421, EC 3.6.1.7). Catalysed by acylphosphatase: BU251_05865.
  Pyridoxamine <=> Pyridoxal. Pyridoxamine + H2O + Oxygen <=> Pyridoxal + Ammonia + Hydrogen peroxide (R01710, EC 1.4.3.5). Catalysed by pyridoxamine 5'-phosphate oxidase: BU251_05460.
  Pyridoxine <=> Pyridoxal. Pyridoxine + Oxygen <=> Pyridoxal + Hydrogen peroxide (R01711, EC 1.4.3.5). Catalysed by pyridoxamine 5'-phosphate oxidase: BU251_05460.
  O-Phospho-L-homoserine <=> L-Threonine. O-Phospho-L-homoserine + H2O <=> L-Threonine + Orthophosphate (R01466, EC 4.2.3.1). Catalysed by threonine synthase: BU251_04805.
  L-Homoserine <=> L-Aspartate 4-semialdehyde. L-Homoserine + NAD+ <=> L-Aspartate 4-semialdehyde + NADH + H+ (R01773, EC 1.1.1.3). Catalysed by homoserine dehydrogenase: BU251_04810.
  L-Homoserine <=> L-Aspartate 4-semialdehyde. L-Homoserine + NADP+ <=> L-Aspartate 4-semialdehyde + NADPH + H+ (R01775, EC 1.1.1.3). Catalysed by homoserine dehydrogenase: BU251_04810.
  L-Homoserine <=> O-Succinyl-L-homoserine. Succinyl-CoA + L-Homoserine <=> CoA + O-Succinyl-L-homoserine (R01777, EC 2.3.1.46). Catalysed by homoserine O-acetyltransferase/O-succinyltransferase: BU251_06610.
  N-Succinyl-LL-2,6-diaminoheptanedioate <=> LL-2,6-Diaminoheptanedioate. N-Succinyl-LL-2,6-diaminoheptanedioate + H2O <=> Succinate + LL-2,6-Diaminoheptanedioate (R02734, EC 3.5.1.18). Catalysed by succinyl-diaminopimelate desuccinylase: BU251_08075.
  LL-2,6-Diaminoheptanedioate <=> meso-2,6-Diaminoheptanedioate (R02735, EC 5.1.1.7). Catalysed by diaminopimelate epimerase: BU251_05305.
  meso-2,6-Diaminoheptanedioate <=> L-Lysine. meso-2,6-Diaminoheptanedioate <=> L-Lysine + CO2 (R00451, EC 4.1.1.20). Catalysed by diaminopimelate decarboxylase: BU251_05310.
  D-Fructose <=> D-Fructose 1-phosphate. Protein N(pi)-phospho-L-histidine + D-Fructose <=> Protein histidine + D-Fructose 1-phosphate (R03232, EC 2.7.1.202). Catalysed by fructose PTS system EIIA component: BU251_01865.
  D-Allose 6-phosphate <=> D-Allulose 6-phosphate (R09030, EC 5.3.1.6). Catalysed by ribose 5-phosphate isomerase B: BU251_07215.
  2,3,4,5-Tetrahydrodipicolinate <=> (2S,4S)-4-Hydroxy-2,3,4,5-tetrahydrodipicolinate. 2,3,4,5-Tetrahydrodipicolinate + NAD+ + H2O <=> (2S,4S)-4-Hydroxy-2,3,4,5-tetrahydrodipicolinate + NADH + H+ (R04198, EC 1.17.1.8). Catalysed by 4-hydroxy-tetrahydrodipicolinate reductase: BU251_05295.
  2,3,4,5-Tetrahydrodipicolinate <=> (2S,4S)-4-Hydroxy-2,3,4,5-tetrahydrodipicolinate. 2,3,4,5-Tetrahydrodipicolinate + NADP+ + H2O <=> (2S,4S)-4-Hydroxy-2,3,4,5-tetrahydrodipicolinate + NADPH + H+ (R04199, EC 1.17.1.8). Catalysed by 4-hydroxy-tetrahydrodipicolinate reductase: BU251_05295.
  N-Succinyl-LL-2,6-diaminoheptanedioate <=> N-Succinyl-2-L-amino-6-oxoheptanedioate. N-Succinyl-LL-2,6-diaminoheptanedioate + 2-Oxoglutarate <=> N-Succinyl-2-L-amino-6-oxoheptanedioate + L-Glutamate (R04475, EC 2.6.1.17). Catalysed by acetylornithine/N-succinyldiaminopimelate aminotransferase: BU251_05330.
  2,4-Diamino-6-nitrotoluene <=> 2,4-Diamino-6-hydroxylaminotoluene (R08034, EC 1.2.7.1). Catalysed by pyruvate ferredoxin oxidoreductase alpha subunit: porA; pyruvate ferredoxin oxidoreductase beta subunit: BU251_00540; pyruvate ferredoxin oxidoreductase delta subunit: BU251_00530; pyruvate ferredoxin oxidoreductase gamma subunit: BU251_00525.

Modules complete in this genome
  Pentose phosphate pathway, non-oxidative phase, fructose-6P => ribose-5P (M00007)
  Phosphate acetyltransferase-acetate kinase pathway, acetyl-CoA => acetate (M00579)

Related pathways
  Glycolysis / Gluconeogenesis; Citrate cycle (TCA cycle); Pentose phosphate pathway; Fructose and mannose metabolism; Purine metabolism; Glycine, serine and threonine metabolism; Lysine biosynthesis; Lysine degradation; Tyrosine metabolism; Phenylalanine metabolism; Pyruvate metabolism; Glyoxylate and dicarboxylate metabolism; Methane metabolism; Carbon fixation by Calvin cycle; Other carbon fixation pathways; Vitamin B6 metabolism; Nicotinate and nicotinamide metabolism; Nitrogen metabolism; Sulfur metabolism
